One subsystem of 1285585.0 (lanl/friendlyNets), a genome-scale metabolic model of Megasphaera sp. BL7: 5 reactions and 10 genes.
The model file names no subsystems; reactions are grouped by the subsystem or pathway that their identifiers have in BiGG, VMH, KEGG or MetaCyc, so a group may be only a fragment of its pathway.

1. glycerol:NAD+ 2-oxidoreductase, EC 1.1.1.6
   Glycerol + NAD ⇌ Glycerone + NADH + H+  (cytosol)
   Genes: EPP16861.1 or EPP17816.1

2. ATP:glycerol 3-phosphotransferase, EC 2.7.1.30
   ATP + Glycerol → ADP + H+ + Glycerol-3-phosphate  (cytosol)
   Genes: EPP17296.1

3. Glycerol:NAD+ oxidoreductase, EC 1.1.1.-, 1.1.1.1, 1.1.1.21
   NAD + Glycerol ⇌ NADH + H+ + D-Glyceraldehyde  (cytosol)
   Genes: EPP15491.1 or EPP17580.1 or EPP17812.1 or EPP15674.1

4. D-Glyceraldehyde:NAD+ oxidoreductase, EC 1.2.1.3
   H2O + NAD + D-Glyceraldehyde → NADH + 2 H+ + Glycerate  (cytosol)
   Genes: EPP17036.1

5. propane-1,3-diol:NAD+ 1-oxidoreductase, EC 1.1.1.202
   1,3-Propanediol + NAD ⇌ 3-Hydroxypropanal + NADH + H+  (cytosol)
   Genes: EPP15712.1 or EPP15709.1

Genes: EPP16861.1, EPP17816.1, EPP17296.1, EPP15491.1, EPP17580.1, EPP17812.1, EPP15674.1, EPP15712.1, EPP15709.1, EPP17036.1

Subsystem: Glycerolipid metabolism